One carbon pool by folate in Mycobacterium chubuense (strain NBB4)
Subsystem of Path2Models BMID000000142728, a genome-scale metabolic model of Mycobacterium chubuense (strain NBB4). It holds 23 reactions and 14 genes.
The model assigns no subsystems; reactions are grouped by the KEGG pathway of their KEGG reaction, so a group may be only a fragment of its pathway. Arrows are two-way because the pipeline did not curate directions.

1. 5,10-methylenetetrahydrofolate,NADPH:dUMP C-methyltransferase (MNXR16754_i), EC 2.1.1.148
   H(+) + (6R)-5,10-methylenetetrahydrofolate + dUMP + NADPH <-> dTMP + NADP(+) + (6S)-5,6,7,8-tetrahydrofolate  (intracellular)
   Genes: Mycch_2084
   KEGG R06613

2. 5,10-Methylenetetrahydrofolate:dUMP C-methyltransferase (MNXR5095_i), EC 2.1.1.45
   (6R)-5,10-methylenetetrahydrofolate + dUMP <-> dTMP + dihydrofolate(2-)  (intracellular)
   Genes: Mycch_2081
   KEGG R02101

3. 5,6,7,8-tetrahydrofolate:NAD+ oxidoreductase (MNXR14705_i), EC 1.5.1.3
   H(+) + NADH(2-) + dihydrofolate(2-) <-> (6S)-5,6,7,8-tetrahydrofolate + NAD(+)  (intracellular)
   Genes: Mycch_2082
   KEGG R00936

4. dihydrofolate:NAD+ oxidoreductase (MNXR14999_i), EC 1.5.1.3
   H(+) + NADH(2-) + folate <-> dihydrofolate(2-) + NAD(+)  (intracellular)
   Genes: Mycch_2082
   KEGG R02235

5. 5,6,7,8-tetrahydrofolate:NADP+ oxidoreductase (MNXR1561_i), EC 1.5.1.3
   H(+) + dihydrofolate(2-) + NADPH <-> NADP(+) + (6S)-5,6,7,8-tetrahydrofolate  (intracellular)
   Genes: Mycch_2082
   KEGG R00939

6. dihydrofolate:NADP+ oxidoreductase (MNXR2269_i), EC 1.5.1.3
   H(+) + NADPH + folate <-> dihydrofolate(2-) + NADP(+)  (intracellular)
   Genes: Mycch_2082
   KEGG R02236

7. 5,10-methylenetetrahydrofolate:NADP+ oxidoreductase (MNXR3642_i), EC 1.5.1.5
   (6R)-5,10-methylenetetrahydrofolate + NADP(+) <-> (6R)-5,10-methenyltetrahydrofolate + NADPH  (intracellular)
   Genes: Mycch_1149
   KEGG R01220

8. R04326 (MNXR15637_i), EC 2.1.2.2
   H2O + N(1)-(5-phospho-D-ribosyl)glycinamide(1-) + (6R)-5,10-methenyltetrahydrofolate <-> 2 H(+) + N(2)-formyl-N(1)-(5-phospho-D-ribosyl)glycinamide(2-) + (6S)-5,6,7,8-tetrahydrofolate  (intracellular)
   Genes: Mycch_0453 or Mycch_4251
   KEGG R04326

9. 10-Formyltetrahydrofolate:5'-phosphoribosylglycinamide formyltransferase (MNXR2551_i), EC 2.1.2.2
   H(+) + N(2)-formyl-N(1)-(5-phospho-D-ribosyl)glycinamide(2-) + (6S)-5,6,7,8-tetrahydrofolate <-> 10-formyltetrahydrofolate(2-) + N(1)-(5-phospho-D-ribosyl)glycinamide(1-)  (intracellular)
   Genes: Mycch_0453 or Mycch_4251 or Mycch_4250
   KEGG R04325

10. 10-Formyltetrahydrofolate:5'-phosphoribosyl-5-amino-4-imidazolecarboxamide formyltransferase (MNXR588_i), EC 2.1.2.3
   10-formyltetrahydrofolate(2-) + 5-amino-1-(5-phospho-D-ribosyl)imidazole-4-carboxamide(2-) <-> 5-formamido-1-(5-phospho-D-ribosyl)imidazole-4-carboxamide(2-) + (6S)-5,6,7,8-tetrahydrofolate  (intracellular)
   Genes: Mycch_4250 or Mycch_0453 or Mycch_4251
   KEGG R04560

11. 5,10-Methylenetetrahydrofolate:glycine hydroxymethyltransferase (MNXR2619_i), EC 2.1.2.1
   (6R)-5,10-methylenetetrahydrofolate + H2O + glycine <-> L-serine + (6S)-5,6,7,8-tetrahydrofolate  (intracellular)
   Genes: Mycch_4068 or Mycch_3214
   KEGG R00945

12. S-aminomethyldihydrolipoylprotein:(6S)-tetrahydrofolate aminomethyltransferase (ammonia-forming) (MNXR55550_i), EC 2.1.2.10
   NH4(+) + dihydrolipoylprotein + (6R)-5,10-methylenetetrahydrofolate <-> (6S)-5,6,7,8-tetrahydrofolate + S(8)-aminomethyldihydrolipoylprotein  (intracellular)
   Genes: Mycch_3214 or Mycch_4068
   KEGG R04125

13. 5-Methyltetrahydrofolate:L-homocysteine S-methyltransferase (MNXR3495_i), EC 2.1.1.13, 2.1.1.14
   L-methionine zwitterion + (6S)-5,6,7,8-tetrahydrofolate <-> homocysteine zwitterion + 5-methyltetrahydrofolate(2-)  (intracellular)
   Genes: Mycch_3127 or Mycch_5976
   KEGG R00946

14. 10-Formyltetrahydrofolate amidohydrolase (MNXR2317_i), EC 3.5.1.10
   H2O + 10-formyltetrahydrofolate(2-) <-> H(+) + formate + (6S)-5,6,7,8-tetrahydrofolate  (intracellular)
   Genes: Mycch_0907
   KEGG R00944

15. Formate:tetrahydrofolate ligase (ADP-forming) (MNXR2319_i), EC 3.5.4.9, 6.3.4.3
   ATP + formate + (6S)-5,6,7,8-tetrahydrofolate <-> 10-formyltetrahydrofolate(2-) + ADP + phosphate  (intracellular)
   Genes: Mycch_0453 or Mycch_4250 or Mycch_4251
   KEGG R00943

16. 5,10-Methenyltetrahydrofolate 5-hydrolase (decyclizing) (MNXR3641_i), EC 3.5.4.9, 6.3.4.3
   H2O + (6R)-5,10-methenyltetrahydrofolate <-> H(+) + 10-formyltetrahydrofolate(2-)  (intracellular)
   Genes: Mycch_1149
   KEGG R01655

17. 10-Formyltetrahydrofolate:L-methionyl-tRNA N-formyltransferase (MNXR55425_i), EC 2.1.2.9
   (6S)-5,6,7,8-tetrahydrofolate + N-formylmethionyl-tRNA(fMet) <-> 10-formyltetrahydrofolate(2-) + Met-tRNA(Met)  (intracellular)
   Genes: Mycch_2411
   KEGG R03940

18. 5,6,7,8-tetrahydrofolate:NAD+ oxidoreductase (MNXR14706_i), EC 1.5.1.3
   2 H(+) + 2 NADH(2-) + folate <-> (6S)-5,6,7,8-tetrahydrofolate + 2 NAD(+)  (intracellular)
   Genes: Mycch_2082
   KEGG R00937

19. 5,10-methylenetetrahydrofolate:NAD+ oxidoreductase (MNXR3643_i), EC 1.5.1.15, 1.5.1.5
   (6R)-5,10-methylenetetrahydrofolate + NAD(+) <-> NADH(2-) + (6R)-5,10-methenyltetrahydrofolate  (intracellular)
   Genes: Mycch_1149
   KEGG R01218

20. 5-Formyltetrahydrofolate cyclo-ligase (ADP-forming) (MNXR55443_i), EC 6.3.3.2
   H(+) + ATP + 5-Formyltetrahydrofolate <-> H(+) + (6R)-5,10-methenyltetrahydrofolate + ADP + phosphate  (intracellular)
   Genes: Mycch_4227
   KEGG R02301

21. S-Aminomethyldihydrolipoylprotein:(6S)-tetrahydrofolate aminomethyltransferase (ammonia-forming) (MNXR55428_i), EC 2.1.2.10
   H2O + (6R)-5,10-methenyltetrahydrofolate <-> H(+) + 5-Formyltetrahydrofolate  (intracellular)
   Genes: Mycch_3214
   KEGG R02300

22. 5,6,7,8-tetrahydrofolate:NADP+ oxidoreductase (MNXR14707_i), EC 1.5.1.3
   2 H(+) + 2 NADPH + folate <-> 2 NADP(+) + (6S)-5,6,7,8-tetrahydrofolate  (intracellular)
   Genes: Mycch_2082
   KEGG R00940

23. 5,10-Methylenetetrahydrofolate:D-alanine 2-hydroxymethyltransferase (MNXR14750_i), EC 2.1.2.7
   D-alanine zwitterion + (6R)-5,10-methylenetetrahydrofolate + H2O <-> 2-methylserine zwitterion + (6S)-5,6,7,8-tetrahydrofolate  (intracellular)
   Genes: Mycch_3214 or Mycch_4068
   KEGG R01225